One subsystem of PlantCoreMetabolism v1.3.0 (cropsinsilico/tissue-specific-FBA-models), a genome-scale metabolic model of an organism or community that the file does not name: 5 reactions and 11 genes.

1. PHOSPHOGLUCMUT-RXN:|Phosphoglucomutase|, EC 5.4.2.2
   GLC-1-P ⇌ GLC-6-P  (plastid)
   Genes: Glyma.10G210700 or Glyma.10G241000 or Glyma.20G153600 or Glyma.03G046100 or Glyma.20G179900 or Glyma.08G044100 or Glyma.20G018000 or Glyma.03G042000 or Glyma.20G153600 or Glyma.05G237000 or Glyma.10G241000

2. PHOSPHOGLUCMUT-RXN:|Phosphoglucomutase|, EC 5.4.2.2
   GLC-1-P ⇌ GLC-6-P  (cytoplasm)
   Genes: Glyma.10G210700 or Glyma.10G241000 or Glyma.20G153600 or Glyma.03G046100 or Glyma.20G179900 or Glyma.08G044100 or Glyma.20G018000 or Glyma.03G042000 or Glyma.20G153600 or Glyma.05G237000 or Glyma.10G241000

3. 2.7.7.34-RXN:Glucose-1-phosphate guanylyltransferase
   0.65 GTP + H+ + 0.35 aGTP + GLC-1-P → 0.35 aPPI + 0.65 PPi + GDP-D-GLUCOSE  (cytoplasm)

4. GLUCOKIN-RXN:Glucokinase, EC 2.7.1.2
   beta-D-Glucose + 0.65 ATP + 0.35 aATP → 0.5 ADP + 0.5 aADP + GLC-6-P + 0.85 H+  (cytoplasm)
   Genes: Glyma.05G110500 or Glyma.17G156200

5. GLUCOKIN-RXN:Glucokinase, EC 2.7.1.2
   0.9 ATP + beta-D-Glucose + 0.1 aATP → 0.2 aADP + 0.9 H+ + 0.8 ADP + GLC-6-P  (plastid)
   Genes: Glyma.05G110500 or Glyma.17G156200

Genes: Glyma.10G210700, Glyma.10G241000, Glyma.20G153600, Glyma.03G046100, Glyma.20G179900, Glyma.08G044100, Glyma.20G018000, Glyma.03G042000, Glyma.05G237000, Glyma.05G110500, Glyma.17G156200

Subsystem: GDP-glucosebiosynthesis